Purine synthesis in an organism or community that the file does not name
Subsystem of Vibrionaceae_NWS_MAG_00017_testmultiplegenomes (TheMEMOLab/SalmonMicrobialGenomeAtlas_SMGA), a genome-scale metabolic model of an organism or community that the file does not name. It holds 14 reactions and 17 genes.

1. adenylsuccinate lyase (ADSL1r), EC 4.3.2.2
   N6-(1,2-Dicarboxyethyl)-AMP ⇌ AMP + Fumarate  (cytosol)
   Genes: Vibrionaceae_NWS_MAG_00017__testmultiplegenomes.RAST.CDS.2539 or Vibrionaceae_NWS_MAG_00017__testmultiplegenomes.RAST.CDS.2539

2. adenylosuccinate lyase (ADSL2r), EC 4.3.2.2
   (S)-2-[5-Amino-1-(5-phospho-D-ribosyl)imidazole-4-carboxamido]succinate ⇌ 5-Amino-1-(5-Phospho-D-ribosyl)imidazole-4-carboxamide + Fumarate  (cytosol)
   Genes: Vibrionaceae_NWS_MAG_00017__testmultiplegenomes.RAST.CDS.2539

3. Phosphoribosylaminoimidazolecarboxamide Formyltransferase (AICART), EC 2.1.2.3
   10-Formyltetrahydrofolate + 5-Amino-1-(5-Phospho-D-ribosyl)imidazole-4-carboxamide ⇌ 5-Formamido-1-(5-phospho-D-ribosyl)imidazole-4-carboxamide + 5,6,7,8-Tetrahydrofolate  (cytosol)
   Genes: Vibrionaceae_NWS_MAG_00017__testmultiplegenomes.RAST.CDS.2602 or Vibrionaceae_NWS_MAG_00017__testmultiplegenomes.RAST.CDS.697

4. IMP Cyclohydrolase (IMPC), EC 2.1.2.3, 3.5.4.10
   H2O + IMP ⇌ 5-Formamido-1-(5-phospho-D-ribosyl)imidazole-4-carboxamide  (cytosol)
   Genes: Vibrionaceae_NWS_MAG_00017__testmultiplegenomes.RAST.CDS.2602 or Vibrionaceae_NWS_MAG_00017__testmultiplegenomes.RAST.CDS.697

5. 1-(5-Phosphoribosyl)-5-amino-4-imidazolecarboxamide:pyrophosphate phosphoribosyltransferase (AICAMPRT)
   5-Amino-4-imidazolecarboxyamide + 5-Phospho-alpha-D-ribose 1-diphosphate → 5-Amino-1-(5-Phospho-D-ribosyl)imidazole-4-carboxamide + H+ + Diphosphate  (cytosol)
   Genes: Vibrionaceae_NWS_MAG_00017__testmultiplegenomes.RAST.CDS.2227

6. phosphoribosylaminoimidazole carboxylase (mutase rxn) (AIRC3), EC 5.4.99.18
   5-amino-1-(5-phospho-D-ribosyl)imidazole-4-carboxylate ⇌ 5-phosphoribosyl-5-carboxyaminoimidazole  (cytosol)
   Genes: Vibrionaceae_NWS_MAG_00017__testmultiplegenomes.RAST.CDS.2682

7. Glutamine Phosphoribosyldiphosphate Amidotransferase (GLUPRT), EC 2.4.2.14
   L-glutamine + H2O + 5-Phospho-alpha-D-ribose 1-diphosphate → L-glutamate + Diphosphate + 5-Phospho-beta-D-ribosylamine  (cytosol)
   Genes: Vibrionaceae_NWS_MAG_00017__testmultiplegenomes.RAST.CDS.2496

8. phosphoribosylglycinamide synthetase (PRAGS)
   ATP + Glycine + 5-Phospho-beta-D-ribosylamine → ADP + N1-(5-Phospho-D-ribosyl)glycinamide + H+ + phosphate  (cytosol)
   Genes: Vibrionaceae_NWS_MAG_00017__testmultiplegenomes.RAST.CDS.2603

9. phosphoribosylglycinamide formyltransferase, irreversible (GARFTi)
   10-Formyltetrahydrofolate + N1-(5-Phospho-D-ribosyl)glycinamide → N2-Formyl-N1-(5-phospho-D-ribosyl)glycinamide + H+ + 5,6,7,8-Tetrahydrofolate  (cytosol)
   Genes: Vibrionaceae_NWS_MAG_00017__testmultiplegenomes.RAST.CDS.2450

10. Phosphoribosylformylglycinamidine Synthase (PRFGS), EC 6.3.5.3
   ATP + N2-Formyl-N1-(5-phospho-D-ribosyl)glycinamide + L-glutamine + H2O → ADP + 2-(Formamido)-N1-(5-phospho-D-ribosyl)acetamidine + L-glutamate + H+ + phosphate  (cytosol)
   Genes: Vibrionaceae_NWS_MAG_00017__testmultiplegenomes.RAST.CDS.1675 and Vibrionaceae_NWS_MAG_00017__testmultiplegenomes.RAST.CDS.1675

11. phosphoribosylaminoimidazole synthase (PRAIS), EC 6.3.3.1
   ATP + 2-(Formamido)-N1-(5-phospho-D-ribosyl)acetamidine → ADP + 5-amino-1-(5-phospho-D-ribosyl)imidazole + 2 H+ + phosphate  (cytosol)
   Genes: Vibrionaceae_NWS_MAG_00017__testmultiplegenomes.RAST.CDS.2449 or Vibrionaceae_NWS_MAG_00017__testmultiplegenomes.RAST.CDS.97

12. phosphoribosylaminoimidazole carboxylase (AIRC2), EC 6.3.4.18
   5-amino-1-(5-phospho-D-ribosyl)imidazole + ATP + Bicarbonate → 5-phosphoribosyl-5-carboxyaminoimidazole + ADP + H+ + phosphate  (cytosol)
   Genes: Vibrionaceae_NWS_MAG_00017__testmultiplegenomes.RAST.CDS.2790 or Vibrionaceae_NWS_MAG_00017__testmultiplegenomes.RAST.CDS.2683

13. Insosine Kinase (INSK), EC 2.7.1.73
   ATP + Inosine → ADP + H+ + IMP  (cytosol)
   Genes: Vibrionaceae_NWS_MAG_00017__testmultiplegenomes.RAST.CDS.528 or Vibrionaceae_NWS_MAG_00017__testmultiplegenomes.RAST.CDS.3143 or Vibrionaceae_NWS_MAG_00017__testmultiplegenomes.RAST.CDS.3015

14. phosphoribosylaminoimidazolesuccinocarboxamide synthase (PRASCSi), EC 6.3.2.6
   5-amino-1-(5-phospho-D-ribosyl)imidazole-4-carboxylate + L-aspartate + ATP → (S)-2-[5-Amino-1-(5-phospho-D-ribosyl)imidazole-4-carboxamido]succinate + ADP + H+ + phosphate  (cytosol)
   Genes: Vibrionaceae_NWS_MAG_00017__testmultiplegenomes.RAST.CDS.1717

Genes: Vibrionaceae_NWS_MAG_00017__testmultiplegenomes.RAST.CDS.2539, Vibrionaceae_NWS_MAG_00017__testmultiplegenomes.RAST.CDS.2227, Vibrionaceae_NWS_MAG_00017__testmultiplegenomes.RAST.CDS.2602, Vibrionaceae_NWS_MAG_00017__testmultiplegenomes.RAST.CDS.697, Vibrionaceae_NWS_MAG_00017__testmultiplegenomes.RAST.CDS.2790, Vibrionaceae_NWS_MAG_00017__testmultiplegenomes.RAST.CDS.2683, Vibrionaceae_NWS_MAG_00017__testmultiplegenomes.RAST.CDS.2682, Vibrionaceae_NWS_MAG_00017__testmultiplegenomes.RAST.CDS.2450, Vibrionaceae_NWS_MAG_00017__testmultiplegenomes.RAST.CDS.2496, Vibrionaceae_NWS_MAG_00017__testmultiplegenomes.RAST.CDS.528, Vibrionaceae_NWS_MAG_00017__testmultiplegenomes.RAST.CDS.3143, Vibrionaceae_NWS_MAG_00017__testmultiplegenomes.RAST.CDS.3015, Vibrionaceae_NWS_MAG_00017__testmultiplegenomes.RAST.CDS.2603, Vibrionaceae_NWS_MAG_00017__testmultiplegenomes.RAST.CDS.2449, Vibrionaceae_NWS_MAG_00017__testmultiplegenomes.RAST.CDS.97, Vibrionaceae_NWS_MAG_00017__testmultiplegenomes.RAST.CDS.1717, Vibrionaceae_NWS_MAG_00017__testmultiplegenomes.RAST.CDS.1675